One subsystem of AGORA2 Helicobacter pylori HP250BFiii, a genome-scale metabolic model of Helicobacter pylori HP250BFiii, version 2.01: 5 reactions and 6 genes.
Reactions are grouped by the subsystem they have in other AGORA2 strains.

1. L-arabinose isomerase, EC 5.3.1.4
   L-arabinose <=> L-Ribulose  (cytoplasm)
   Genes: HMPREF1445_RS05495

2. 2-dehydro-3-deoxygluconokinase, EC 2.7.1.178, 2.7.1.45
   2-Dehydro-3-deoxy-D-gluconate + ATP => 2-Dehydro-3-deoxy-D-gluconate 6-phosphate + ADP + H+  (cytoplasm)
   Genes: HMPREF1445_RS09500

3. D ribose aldose ketose isomerase
   D-ribose <=> D-ribulose  (cytoplasm)
   Genes: HMPREF1445_RS07465

4. L-ribulose-5-phosphate 3-epimerase
   L-Ribulose 5-phosphate <=> L-Xylulose 5-phosphate  (cytoplasm)
   Genes: 1159073.3.814_38.peg

5. xylose isomerase, EC 5.3.1.5
   aldehydo-D-xylose <=> D-xylulose  (cytoplasm)
   Genes: WP_001949664.1 or HMPREF1445_RS02860

Subsystem: Pentose and glucuronate interconversions